Organism: Homo sapiens
Category: Metabolic

Description:
A triglyceride (TG, triacylglycerol, TAG, or triacylglyceride) is an ester derived from glycerol and three fatty acids. Triglycerides are the main constituents of body fat in humans and other animals, as well as vegetable fat. They are also present in the blood to enable the bidirectional transference of adipose fat and blood glucose from the liver, and are a major component of human skin oils. (Wikipedia) De novo biosynthesis of triglycerides is also known as the phosphatidic acid pathway, and it is mainly associated with the liver and adipose tissue. All membrane-localized enzymes are coloured dark green in the image. First, dihydroxyacetone phosphate (or glycerone phosphate) from glycolysis is used by the cytosolic enzyme glycerol-3-phosphate dehydrogenase [NAD(+)] to synthesize sn-glycerol 3-phosphate. Second, the mitochondrial outer membrane enzyme glycerol-3-phosphate acyltransferase esterifies an acyl-group to the sn-1 position of sn-glycerol 3-phosphate to form 1-acyl-sn-glycerol 3-phosphate (lysophosphatidic acid or LPA). The next three steps are localized to the endoplasmic reticulum membrane. The enzyme 1-acyl-sn-glycerol-3-phosphate acyltransferase converts LPA into phosphatidic acid (1,2-diacyl-sn-glycerol 3-phosphate) by esterifying an acyl-group to the sn-2 position of the glycerol backbone. Next, magnesium-dependent phosphatidate phosphatase catalyzes the conversion of phosphatidic acid into diacylglycerol. Last, the enzyme diacylglycerol O-acyltransferase synthesizes triacylglycerol from diacylglycerol and a fatty acyl-CoA.

Reactions:
1. NADH + Dihydroxyacetone phosphate + Hydrogen Ion => NAD + Glycerol 3-phosphate; enzyme: Glycerol-3-phosphate dehydrogenase [NAD(+)], cytoplasmic (GPD1)
2. Anteisoheneicosanoyl-CoA + Glycerol 3-phosphate => Coenzyme A + LPA(a-21:0/0:0); enzyme: Glycerol-3-phosphate acyltransferase 1, mitochondrial (GPAM)
3. Eicosanoyl-CoA + LPA(a-21:0/0:0) => Coenzyme A + PA(a-21:0/20:0); enzyme: 1-acyl-sn-glycerol-3-phosphate acyltransferase alpha (AGPAT1)
4. Water + PA(a-21:0/20:0) => DG(a-21:0/20:0/0:0) + Phosphate; enzyme: Phosphatidate phosphatase LPIN1 (LPIN1)
5. Anteisoheptadecanoyl-CoA + DG(a-21:0/20:0/0:0) => Coenzyme A + TG(a-21:0/20:0/a-17:0); enzyme: Diacylglycerol O-acyltransferase 1 (DGAT1)

Linked pathways:
Glycolysis via Dihydroxyacetone phosphate

Proteins:
Glycerol-3-phosphate acyltransferase 1, mitochondrial (GPAM, Q9HCL2); Glycerol-3-phosphate dehydrogenase [NAD(+)], cytoplasmic (GPD1, P21695); 1-acyl-sn-glycerol-3-phosphate acyltransferase alpha (AGPAT1, Q99943); Diacylglycerol O-acyltransferase 1 (DGAT1, O75907); Phosphatidate phosphatase LPIN1 (LPIN1, Q14693)

Metabolites:
Anteisoheneicosanoyl-CoA; Anteisoheptadecanoyl-CoA; Coenzyme A; DG(a-21:0/20:0/0:0); Dihydroxyacetone phosphate; Eicosanoyl-CoA; Glycerol 3-phosphate; Hydrogen Ion; LPA(a-21:0/0:0); NAD; NADH; PA(a-21:0/20:0); Phosphate; TG(a-21:0/20:0/a-17:0); Water

References:
PMID 18238778, PMID 21873652, PMID 16214399, PMID 8944226, PMID 24549054, PMID 7772607, PMID 14702039, PMID 17974005

Pathway: De Novo Triacylglycerol Biosynthesis TG(a-21:0/20:0/a-17:0) (SMP0038141, PW039045)